One subsystem of AGORA2 Faecalibacterium prausnitzii M21 2, a genome-scale metabolic model of Faecalibacterium prausnitzii M21 2, version 2.01: 12 reactions and 18 genes.

reaction | equation | compartment | EC | gene rule | PMID
Carbamoyl-Phosphate Synthase (Glutamine-Hydrolysing) | 2 ATP + L-glutamine + H2O + Bicarbonate -> 2 ADP + Carbamoyl phosphate + L-glutamate + 2 H+ + phosphate | cytosol | 6.3.5.5 | 411485.1.146_1.peg or 411485.1.147_4.peg | -
aspartate carbamoyltransferase | L-aspartate + Carbamoyl phosphate -> N-Carbamoyl-L-aspartate + H+ + phosphate | cytosol | 2.1.3.2 | 411485.1.2138_5.peg or 411485.1.272_5.peg | -
Dihydroorotase | (S)-dihydroorotate + H2O <-> N-Carbamoyl-L-aspartate + H+ | cytosol | 3.5.2.3 | 411485.1.152_6.peg | -
CTP Synthase (Glutamine) | ATP + L-glutamine + H2O + UTP -> ADP + CTP + L-glutamate + 2 H+ + phosphate | cytosol | 6.3.4.2 | 411485.1.2232_19.peg | -
Fumarate dependent DHORD | (S)-dihydroorotate + Fumarate -> Orotate + Succinate | cytosol | 1.3.98.1 | 411485.1.1560_8.peg | -
Orotidine-5-phosphate pyrophosphate phosphoribosyltransferase | Orotate + 5-Phospho-alpha-D-ribose 1-diphosphate -> Orotidine 5-phosphate + Diphosphate | cytosol | 2.4.2.10 | 411485.1.148_13.peg | -
Orotidine-5-Phosphate Decarboxylase | H+ + Orotidine 5-phosphate -> CO2 + UMP | cytosol | 4.1.1.23 | 411485.1.151_14.peg | -
thymidine kinase GTPThymidine | GTP + Thymidine -> dTMP + GDP + H+ | cytosol | 2.7.1.21 | - | -
Uridine Kinase (ATP:Uridine) | ATP + Uridine -> ADP + H+ + UMP | cytosol | 2.7.1.213, 2.7.1.48 | g.1374.peg.1753 or g.1374.peg.2676 | -
uridine kinase (GTP:Uridine) | GTP + Uridine -> GDP + H+ + UMP | cytosol | 2.7.1.48 | g.1374.peg.1753 or g.1374.peg.2676 | -
uridine kinase (ITP:Uridine) | ITP(3-) + Uridine -> H+ + IDP(3-) + UMP | cytosol | 2.7.1.48 | g.1374.peg.2676 or g.1374.peg.1753 | -
yUMP synthetase | alpha-D-Ribose 5-phosphate + uracil <-> H2O + Pseudouridine 5-phosphate | cytosol | 4.2.1.70 | (g.1374.peg.2376 and g.1374.peg.2388) or (unknown gene and g.1374.peg.2571 and unknown gene and g.1374.peg.1115 and g.1374.peg.1571 and (g.1374.peg.2442 or g.1374.peg.2586)) | -

Subsystem: Pyrimidine synthesis